Pathway: ABC transporters - Campylobacter jejuni 4031
KEGG pathway cjx02010
Organism: Campylobacter jejuni 4031 (Prokaryotes > Bacteria > Campylobacterota > Campylobacter)
The steps and any description are KEGG's general ones. This genome's genes are matched to them by orthology.
Only part of this genome's gene assignments is listed here.
Class: Environmental Information Processing > Membrane transport

## Interactions and regulation (reference wiring, genes placed by orthology)
- Key: -> activation, -| inhibition, => induced expression, =| repressed expression, --- binding, -+- dissociation, ..> indirect effect, -/- lost interaction, ... state change.
- Orthophosphate is linked to BN867_06250 [pstB] (relation type not given)
- Tungstate is linked to BN867_15050 [tupC] (relation type not given)
- Capsular polysaccharide is linked to BN867_14180 [kpsT] (relation type not given)
- L-Aspartate/L-Glutamate/L-Glutamine is linked to the complex of BN867_09050 [peb1B] + BN867_09080 [peb1C] (relation type not given)
- Fe3+ is linked to BN867_01620 [afuC] (relation type not given)
- Molybdate is linked to the complex of BN867_02750 [modC] + BN867_02780 [modA] (relation type not given)
- L-Arginine/L-Lysine/L-Histidine is linked to BN867_08880 [artR] (relation type not given)
- Lipopolysaccharide is linked to BN867_06710 [lptB] (relation type not given)
- L-Valine/L-Leucine/L-Isoleucine is linked to the complex of BN867_10020 [livF] + BN867_10030 [livG] + BN867_10040 [livM] + BN867_10050 [livH] + BN867_10060 [livK]/BN867_10070 [livK] (relation type not given)
- D-Methionine is linked to BN867_11950 [metQ] (relation type not given)
- Zinc cation is linked to BN867_01330 [znuC] (relation type not given)

## Genes
- BN867_10030: Branched-chain amino acid transport ATP-binding protein LivG (TC 3.A.1.4.1) [K01995]
- BN867_10020: Branched-chain amino acid transport ATP-binding protein LivF (TC 3.A.1.4.1) [K01996]
- BN867_10050: High-affinity branched-chain amino acid transport system permease protein LivH (TC 3.A.1.4.1) [K01997]
- BN867_10040: Branched-chain amino acid transport system permease protein LivM (TC 3.A.1.4.1) [K01998]
- BN867_10060: High-affinity leucine-specific transport system, periplasmic binding protein LivK (TC 3.A.1.4.1) [K01999]
- BN867_10070: Branched-chain amino acid ABC transporter, amino acid-binding protein (TC 3.A.1.4.1) [K01999]
- BN867_01620: Putative iron-uptake ABC transport system ATP-binding protein [K02010; EC 7.2.2.7]
- BN867_02750: Molybdenum transport ATP-binding protein ModC (TC 3.A.1.8.1) [K02017; EC 7.3.2.5]
- BN867_02780: Molybdenum ABC transporter, periplasmic molybdenum-binding protein ModA (TC 3.A.1.8.1) [K02020]
- BN867_06250: Phosphate transport ATP-binding protein PstB (TC 3.A.1.7.1) [K02036; EC 7.3.2.1]
- BN867_11950: Methionine ABC transporter substrate-binding protein [K02073]
- BN867_15050: ABC-type tungstate transport system, ATP-binding protein [K06857; EC 7.3.2.6]
- BN867_06710: Lipopolysaccharide ABC transporter, ATP-binding protein LptB [K06861; EC 7.5.2.5]
- BN867_14180: Capsular polysaccharide ABC transporter, ATP-binding protein KpsT [K09689; EC 7.6.2.12]
- BN867_12700: Cell division protein FtsX [K09811]
- BN867_12710: Cell division transporter, ATP-binding protein FtsE (TC 3.A.5.1.1) [K09812]
- BN867_01330: Zinc ABC transporter, ATP-binding protein ZnuC [K09817; EC 7.2.2.20]
- BN867_09050: Putative ABC-type amino-acid transporter permease protein [K10040]
- BN867_09080: Amino-acid ABC transporter ATP-binding protein PebC [K10041; EC 7.4.2.1]
- BN867_08040: Phospholipid-lipopolysaccharide ABC transporter [K11085; EC 7.5.2.6]
- BN867_08880: Putative glutamine transport ATP-binding protein [K23060; EC 7.4.2.1]
